Cofactor and Prosthetic Group Biosynthesis, Queuosine biosynthesis in Pseudomonas putida KT2440
Subsystem of cdm-no_metals_controlContext_Model (extrevaro/e-merlin), a genome-scale metabolic model of Pseudomonas putida KT2440. It holds 9 reactions and 3 genes.
The model file names no subsystems; reactions are grouped by the subsystem or pathway that their identifiers have in BiGG, VMH, KEGG or MetaCyc, so a group may be only a fragment of its pathway.

- 7-aminomethyl-7-deazaguanine + TRNA(His) => Guanine + L Histidyl tRNA His preQ1 modified in the cytosol. TRNA guanosine34 transglycosylase  trnahis, encoded by PP_0833.
- S-Adenosyl-L-methionine + L Histidyl tRNA His preQ1 modified => Adenine + 2 H+ + L-Methionine + L Histidyl tRNA His epoxyqueuosine34 in the cytosol. S adenosylmethioninetRNA ribosyltransferase isomerase  trnahis, encoded by PP_0832.
- H+ + NADH + L Histidyl tRNA His epoxyqueuosine34 => H2O + NAD+ + L Histidyl tRNA His queuosine34 in the cytosol. Epoxyqueuosine reductase  trnahis, encoded by PP_4900.
- 7-aminomethyl-7-deazaguanine + TRNA(Tyr) => Guanine + TRNA Tyr preQ1 modified in the cytosol. TRNA guanosine34 transglycosylase  trnatyr, encoded by PP_0833.
- S-Adenosyl-L-methionine + TRNA Tyr preQ1 modified => Adenine + 2 H+ + L-Methionine + Trnatyr epoxyqueuosine34 in the cytosol. S adenosylmethioninetRNA ribosyltransferase isomerase  trnatyr, encoded by PP_0832.
- H+ + NADH + Trnatyr epoxyqueuosine34 => H2O + NAD+ + TRNA tyr queuosine34 in the cytosol. Epoxyqueuosine reductase  trnatyr, encoded by PP_4900.
- 7-aminomethyl-7-deazaguanine + TRNA(Asp) => Guanine + TRNA Asp preQ1 modified in the cytosol. TRNA guanosine34 transglycosylase  trnaasp, encoded by PP_0833.
- S-Adenosyl-L-methionine + TRNA Asp preQ1 modified => Adenine + 2 H+ + L-Methionine + Trnaasp epoxyqueuosine34 in the cytosol. S adenosylmethioninetRNA ribosyltransferase isomerase  trnaasp, encoded by PP_0832.
- H+ + NADH + Trnaasp epoxyqueuosine34 => H2O + NAD+ + TRNA asp queuosine34 in the cytosol. Epoxyqueuosine reductase  trnaasp, encoded by PP_4900.

Genes: PP_4900, PP_0832, PP_0833